Lipoic acid metabolism in Lactiplantibacillus plantarum WCFS1
Subsystem of model_Lplantarum_sampler (BioSystemsUM/merlinv4_paper), a genome-scale metabolic model of Lactiplantibacillus plantarum WCFS1. It holds 5 reactions and 3 genes.

reaction | equation | compartment | EC | gene rule | PMID
R12429__in: ATP + Octanoic acid + Lipoyl-carrier protein E2 <=> [Lipoyl-carrier protein E2]-N6-octanoyl-L-lysine + AMP + Diphosphate | ATP + Octanoic acid + Lipoyl-carrier protein E2 ⇌ Diphosphate + AMP + [Lipoyl-carrier protein E2]-N6-octanoyl-L-lysine | inside | 6.3.1.20 | lp_2643 or lp_2734 | -
R12425__in: [Glycine cleavage system H]-N6-octanoyl-L-lysine + Lipoyl-carrier protein E2 <=> Glycine cleavage system H + [Lipoyl-carrier protein E2]-N6-octanoyl-L-lysine | [Glycine cleavage system H]-N6-octanoyl-L-lysine + Lipoyl-carrier protein E2 ⇌ Glycine cleavage system H + [Lipoyl-carrier protein E2]-N6-octanoyl-L-lysine | inside | 2.3.1.204 | lp_0477 | -
R12433__in: ATP + (R)-Lipoate + Glycine cleavage system H <=> Lipoylprotein + AMP + Diphosphate | Glycine cleavage system H + ATP + (R)-Lipoate ⇌ Diphosphate + AMP + Lipoylprotein | inside | 6.3.1.20 | lp_2643 or lp_2734 | -
R07770__in: ATP + (R)-Lipoate <=> Diphosphate + Lipoyl-AMP | ATP + (R)-Lipoate ⇌ Diphosphate + Lipoyl-AMP | inside | 6.3.1.20 | lp_2643 or lp_2734 | -
R12449__in: ATP + (R)-Lipoate + Lipoyl-carrier protein E2 <=> Enzyme N6-(lipoyl)lysine + AMP + Diphosphate | ATP + Lipoyl-carrier protein E2 + (R)-Lipoate ⇌ Diphosphate + AMP + Enzyme N6-(lipoyl)lysine | inside | 6.3.1.20 | lp_2643 or lp_2734 | -

Genes: lp_2643, lp_2734, lp_0477